One subsystem of ModelinRefCondition_mgdg184_6_9_12_15_c (bgoli/cbmpy-dev), a genome-scale metabolic model of an organism or community that the file does not name: 22 reactions.
The model file names no subsystems; reactions are grouped by the subsystem or pathway that their identifiers have in BiGG, VMH, KEGG or MetaCyc, so a group may be only a fragment of its pathway.

1. Glucokinase
   ATP + D-Glucose => ADP + H+ + D-Glucose 6-phosphate  (cytosol)

2. enolase, EC 4.2.1.11
   D-Glycerate 2-phosphate <=> H2O + Phosphoenolpyruvate  (cytosol)

3. pyruvate kinase, EC 2.7.1.40
   ADP + H+ + Phosphoenolpyruvate => ATP + Pyruvate  (cytosol)

4. pyruvate dehydrogenase, EC 1.2.1, 1.2.1.51, 1.2.4.1
   NAD+ + CoA + Pyruvate => NADH + CO2 + Acetyl-CoA  (cytosol)

5. phosphoenolpyruvate synthase, EC 2.7.9.2
   ATP + H2O + Pyruvate => 2 H+ + Phosphate + AMP + Phosphoenolpyruvate  (cytosol)

6. Pyruvate-ferredoxin oxidoreductase, EC 1.2.7.1, 1.2.7.11
   CoA + Pyruvate + 2 Oxidized ferredoxin => H+ + CO2 + Acetyl-CoA + 2 Reduced ferredoxin  (cytosol)

7. phosphoglycerate mutase, EC 5.4.2.1, 5.4.2.11, 5.4.2.12
   D-Glycerate 2-phosphate <=> 3-Phospho-D-glycerate  (cytosol)

8. phosphoglycerate kinase, EC 2.7.2.3
   ATP + 3-Phospho-D-glycerate <=> ADP + 3-Phospho-D-glyceroyl phosphate  (cytosol)

9. glyceraldehyde-3-phosphate dehydrogenase (NAD(P)+) (phosphorylating), EC 1.2.1.13, 1.2.1.59
   H+ + NADPH + 3-Phospho-D-glyceroyl phosphate => NADP+ + Phosphate + Glyceraldehyde 3-phosphate  (cytosol)

10. triose-phosphate isomerase, EC 5.3.1.1
   Dihydroxyacetone phosphate <=> Glyceraldehyde 3-phosphate  (cytosol)

11. fructose-bisphosphate aldolase, EC 4.1.2.13
   D-Fructose 1,6-bisphosphate <=> Glyceraldehyde 3-phosphate + Dihydroxyacetone phosphate  (cytosol)

12. Diphosphoglyceromutase, EC 5.4.2.4
   3-Phospho-D-glyceroyl phosphate <=> H+ + 2,3-Disphospho-D-glycerate  (cytosol)

13. hexokinase (D-glucose_ATP), EC 2.7.1.1, 2.7.1.2
   ATP + D-Glucose => ADP + D-Glucose 6-phosphate + H+  (cytosol)

14. Glucose-6-phosphate isomerase, EC 5.3.1.9
   D-Glucose 6-phosphate <=> D-Fructose 6-phosphate  (cytosol)

15. Phosphofructokinase, EC 2.7.1.11
   ATP + D-Fructose 6-phosphate => ADP + H+ + D-Fructose 1,6-bisphosphate  (cytosol)

16. fructose-bisphosphatase, EC 3.1.3.11
   H2O + D-Fructose 1,6-bisphosphate => Phosphate + D-Fructose 6-phosphate  (cytosol)

17. alcohol dehydrogenase (ethanol, NADP), EC 1.1.1.1, 1.1.1.184, 1.1.1.2
   NADP+ + Ethanol <=> H+ + NADPH + Acetaldehyde  (cytosol)

18. glycogen phosphorylase
   Phosphate + Glycogen => D-Glucose 1-phosphate  (cytosol)

19. glucose-1-phosphate adenylyltransferase, EC 2.7.7.27
   ATP + H+ + D-Glucose 1-phosphate => Diphosphate + ADPglucose  (cytosol)

20. glycogen synthase (ADPGlc), EC 2.4.1.21
   ADPglucose => ADP + H+ + Glycogen  (cytosol)

21. 1,4-alpha-glucan branching enzyme (glycogen -> bglycogen), EC 2.4.1.18
   Glycogen => branching glycogen  (cytosol)

22. glycogen phosphorylase, EC 2.4.1.1
   Phosphate + branching glycogen => D-Glucose 1-phosphate  (cytosol)

Subsystem: Glycolysis / Gluconeogenesis